iUsti_purged (iAMB-RWTH-Aachen/Ustilago_maydis-GEM): Sterol Metabolism
Organism: an organism or community that the file does not name
3 reactions.
The model file names no subsystems; reactions are grouped by the subsystem or pathway that their identifiers have in BiGG, VMH, KEGG or MetaCyc, so a group may be only a fragment of its pathway.

1. RXN66-314, EC 1.1.1.270
   3-dehydro-4-methylzymosterol + H+ + NADPH -> 4alpha-methyl-zymosterol + NADP+  (cytoplasm)

2. RXN3O-178, EC 2.1.1.41
   S-adenosyl-L-methionine + zymosterol -> S-adenosyl-L-homocysteine + fecosterol + H+  (cytoplasm)

3. RXN3O-203
   fecosterol -> episterol  (cytoplasm)